superpathway of chorismate metabolism in an organism or community that the file does not name
Subsystem of Klebsiella_1 (cgj-tang/MAMBO_MCMC_run), a genome-scale metabolic model of an organism or community that the file does not name. It holds 3 reactions and 2 genes.
The model file names no subsystems; reactions are grouped by the subsystem or pathway that their identifiers have in BiGG, VMH, KEGG or MetaCyc, so a group may be only a fragment of its pathway.

1. GTP 7,8-8,9-dihydrolase (rxn00299_c0), EC 3.5.4.16
   H2O + GTP => Formate + H+ + 7,8-Dihydroneopterin 3'-triphosphate  (cytosol_0)
   Genes: kb|g.2716.peg.73

2. ATP:2,3-dihydroxybenzoate adenylyltransferase (rxn01093_c0), EC 2.7.7.58
   ATP + H+ + 2,3-Dihydroxybenzoate <=> PPi + (2,3-Dihydroxybenzoyl)adenylate  (cytosol_0)
   Genes: kb|g.2716.peg.3143

3. 1,4-dihydroxy-2-naphthoate octaprenyltransferase (rxn08333_c0), EC 2.5.1.74
   H+ + 1-4-Dihydroxy-2-naphthoate + Farnesylfarnesylgeraniol => CO2 + PPi + 2-Demethylmenaquinol 8  (cytosol_0)
   Genes: unknown gene

Genes: kb|g.2716.peg.73, kb|g.2716.peg.3143